Path2Models BMID000000141775: Terpenoid backbone biosynthesis
Organism: Bifidobacterium longum subsp. longum (strain JDM301)
14 reactions and 9 genes.
The model assigns no subsystems; reactions are grouped by the KEGG pathway of their KEGG reaction, so a group may be only a fragment of its pathway. Arrows are two-way because the pipeline did not curate directions.

reaction | equation | compartment | EC | gene rule | PMID
1-Deoxy-D-xylulose-5-phosphate pyruvate-lyase (carboxylating) | H(+) + pyruvate + D-glyceraldehyde 3-phosphate ⇌ CO(2) + 1-deoxy-D-xylulose 5-phosphate(2-) | intracellular | 2.2.1.7 | BLJ_0557 | -
1-Deoxy-D-xylulose-5-phosphate isomeroreductase | H(+) + NADPH + 1-deoxy-D-xylulose 5-phosphate(2-) ⇌ 2-C-methyl-D-erythritol 4-phosphate(2-) + NADP(+) | intracellular | 1.1.1.267 | BLJ_1372 | -
CTP: 2-C-Methyl-D-erythritol 4-phosphate cytidylyltransferase | H(+) + diphosphate(3-) + 4-CDP-2-C-methyl-D-erythritol(2-) ⇌ H(+) + 2-C-methyl-D-erythritol 4-phosphate(2-) + CTP(3-) | intracellular | 2.7.7.60 | BLJ_0332 | -
dimethyallyl diphosphate:NADP+ oxidoreductase | Dimethylallyl diphosphate + H2O + NADP(+) ⇌ H(+) + NADPH + 1-hydroxy-2-methyl-2-(E)-butenyl 4-diphosphate | intracellular | 1.17.1.2 | BLJ_1254 | -
(E)-4-hydroxy-3-methylbut-2-en-1-yl-diphosphate:oxidized ferredoxin oxidoreductase (hydrating) | H(+) + 2-C-methyl-D-erythritol 2,4-cyclic diphosphate(2-) + 2 reduced ferredoxin ⇌ 2 oxidized ferredoxin + H2O + 1-hydroxy-2-methyl-2-(E)-butenyl 4-diphosphate | intracellular | 1.17.7.1 | BLJ_1371 | -
R08210 | Dimethylallyl diphosphate + H2O + NAD(+) ⇌ H(+) + NADH(2-) + 1-hydroxy-2-methyl-2-(E)-butenyl 4-diphosphate | intracellular | 1.17.1.2 | BLJ_1254 | -
isopentenyl-diphosphate:NAD(P)+ oxidoreductase | H2O + NADP(+) + Isopentenyl diphosphate ⇌ H(+) + NADPH + 1-hydroxy-2-methyl-2-(E)-butenyl 4-diphosphate | intracellular | 1.17.1.2 | BLJ_1254 | -
isopentenyl-diphosphate:NAD+ oxidoreductase | H2O + NAD(+) + Isopentenyl diphosphate ⇌ H(+) + NADH(2-) + 1-hydroxy-2-methyl-2-(E)-butenyl 4-diphosphate | intracellular | 1.17.1.2 | BLJ_1254 | -
ATP:4-(Cytidine 5'-diphospho)-2-C-methyl-D-erythritol 2-phosphotransferase | H(+) + 4-CDP-2-C-methyl-D-erythritol 2-phosphate + ADP ⇌ 4-CDP-2-C-methyl-D-erythritol(2-) + ATP | intracellular | 2.7.1.148 | BLJ_2031 | -
2-Phospho-4-(cytidine 5'-diphospho)-2-C-methyl-D-erythritol CMP-lyase (cyclizing) | 4-CDP-2-C-methyl-D-erythritol 2-phosphate ⇌ 2-C-methyl-D-erythritol 2,4-cyclic diphosphate(2-) + CMP | intracellular | 4.6.1.12 | BLJ_0711 | -
GPPSYN-RXN | Dimethylallyl diphosphate + Isopentenyl diphosphate ⇌ Geranyl diphosphate + diphosphate(3-) | intracellular | 2.5.1.1, 2.5.1.10, 2.5.1.29 | BLJ_1176 | -
Geranyl-diphosphate:isopentenyl-diphosphate geranyltrans-transferase | Geranyl diphosphate + Isopentenyl diphosphate ⇌ diphosphate(3-) + Farnesyl diphosphate | intracellular | 2.5.1.1, 2.5.1.10, 2.5.1.29 | BLJ_1176 | -
(2E,6E)-farnesyl-diphosphate:isopentenyl-diphosphate cistransferase (adding 8 isopentenyl units) | Farnesyl diphosphate + 8 Isopentenyl diphosphate ⇌ 8 diphosphate(3-) + Undecaprenyl diphosphate | intracellular | 2.5.1.31 | BLJ_1368 | -
trans,trans-Farnesyl-diphosphate:isopentenyl-diphosphate farnesyltranstransferase | Farnesyl diphosphate + Isopentenyl diphosphate ⇌ diphosphate(3-) + Geranylgeranyl diphosphate | intracellular | 2.5.1.29 | BLJ_1176 | -